Thiamine metabolism in Clostridium celatum DSM 1785
Subsystem of AGORA 1.03 Clostridium celatum DSM 1785, a genome-scale metabolic model of Clostridium celatum DSM 1785. It holds 8 reactions and 10 genes.

reaction | equation | compartment | EC | gene rule | PMID
4-amino-2-methyl-5-phosphomethylpyrimidine synthetase | 5-amino-1-(5-phospho-D-ribosyl)imidazole + H2O + NAD+ → 4-Amino-2-methyl-5-phosphomethylpyrimidine + 2 Formate + 3 H+ + NADH | cytosol | - | - | -
phosphomethylpyrimidine kinase | 4-Amino-2-methyl-5-phosphomethylpyrimidine + ATP → 2-Methyl-4-amino-5-hydroxymethylpyrimidine diphosphate + ADP | cytosol | 2.7.4.7 | 545697.3.peg.2361 | -
thiamine-phosphate diphosphorylase | 2-Methyl-4-amino-5-hydroxymethylpyrimidine diphosphate + 4-Methyl-5-(2-phosphoethyl)-thiazole + H+ → Diphosphate + Thiamin monophosphate | cytosol | 2.5.1.3 | 545697.3.peg.2357 | -
thiazole phosphate synthesis | ATP + L-cysteine + 1-deoxy-D-xylulose 5-phosphate + L-tyrosine → 4-Hydroxy-benzyl alcohol + 4-Methyl-5-(2-phosphoethyl)-thiazole + L-alanine + AMP + CO2 + H2O + H+ + Diphosphate | cytosol | - | g.32222.CDS.272 or g.32222.CDS.456 or g.32222.CDS.481 or g.32222.CDS.1499 | -
Thiamin Pyrophosphokinase (Ec 2.7.6.2) | ATP + Thiamin → AMP + H+ + Thiamine diphosphate | cytosol | 2.7.6.2 | g.32222.CDS.1748 | -
thiaminase | H2O + Thiamin → 4-Amino-5-hydroxymethyl-2-methylpyrimidine + 4-Methyl-5-(2-hydroxyethyl)-thiazole + H+ | cytosol | 3.5.99.2 | ((g.32222.CDS.2612)) or ((g.32222.CDS.2720)) | -
hydroxymethylpyrimidine kinase (ATP) | 4-Amino-5-hydroxymethyl-2-methylpyrimidine + ATP → 4-Amino-2-methyl-5-phosphomethylpyrimidine + ADP + H+ | cytosol | 2.7.1.49 | 545697.3.peg.2361 | -
hydroxyethylthiazole kinase | 4-Methyl-5-(2-hydroxyethyl)-thiazole + ATP → 4-Methyl-5-(2-phosphoethyl)-thiazole + ADP + H+ | cytosol | 2.7.1.50 | g.32222.CDS.2871 | -

Genes: g.32222.CDS.2871, 545697.3.peg.2361, g.32222.CDS.272, g.32222.CDS.456, g.32222.CDS.481, g.32222.CDS.1499, g.32222.CDS.1748, g.32222.CDS.2612, g.32222.CDS.2720, 545697.3.peg.2357